Propanoate metabolism in Blautia nov ERR1022302
Subsystem of AGORA2 Blautia nov ERR1022302, a genome-scale metabolic model of Blautia nov ERR1022302, version 2.01. It holds 4 reactions and 7 genes.

- Acetoacetate + ATP + CoA → Acetoacetyl-CoA + AMP + Diphosphate in the cytosol. Acetoacetyl Coenzyme A:Acetate Coa-Transferase (EC 6.2.1.16), encoded by unknown gene and (ERR1022302.contigs.RAST.CDS.1345 or ERR1022302.contigs.RAST.CDS.2479 or ERR1022302.contigs.RAST.CDS.3618).
- 2-Oxobutanoate + CoA → Formate + Propanoyl-CoA in the cytosol. 2-Oxobutanoate formate lyase (EC 2.3.1.54), encoded by ERR1022302.contigs.RAST.CDS.345 or ERR1022302.contigs.RAST.CDS.365.
- phosphate + Propanoyl-CoA → CoA + Propanoyl phosphate in the cytosol. Phosphate acetyltransferase (EC 2.3.1.8), encoded by ERR1022302.contigs.RAST.CDS.2708.
- ADP + Propanoyl phosphate ⇌ ATP + Propionate in the cytosol. Propionate kinase (EC 2.7.2.1), encoded by ERR1022302.contigs.RAST.CDS.2707.

Genes: ERR1022302.contigs.RAST.CDS.1345, ERR1022302.contigs.RAST.CDS.2479, ERR1022302.contigs.RAST.CDS.3618, ERR1022302.contigs.RAST.CDS.345, ERR1022302.contigs.RAST.CDS.365, ERR1022302.contigs.RAST.CDS.2707, ERR1022302.contigs.RAST.CDS.2708